A KEGG organism pathway
Organism: Shinella sp. XGS7 (Prokaryotes > Bacteria > Alphaproteobacteria > Shinella)
Projected from a reference pathway through KEGG orthologs, so not all of it need apply to this organism.
Only part of this genome's gene assignments is listed here.

## Reaction sequence 1 (genes listed for only part of it)
1. L-Glutamate => N-Acetyl-L-glutamate. Acetyl-CoA + L-Glutamate <=> CoA + N-Acetyl-L-glutamate (R00259, EC 2.3.1.1). Catalysed by amino-acid N-acetyltransferase: argA (LHJ69_20205).
2. N-Acetyl-L-glutamate => N-Acetyl-L-glutamate 5-phosphate. ATP + N-Acetyl-L-glutamate <=> ADP + N-Acetyl-L-glutamate 5-phosphate (R02649, EC 2.7.2.8). Catalysed by acetylglutamate kinase: argB (LHJ69_22240).
3. N-Acetyl-L-glutamate 5-phosphate => N-Acetyl-L-glutamate 5-semialdehyde. N-Acetyl-L-glutamate 5-semialdehyde + Orthophosphate + NADP+ <=> N-Acetyl-L-glutamate 5-phosphate + NADPH + H+ (R03443, EC 1.2.1.38). Catalysed by N-acetyl-gamma-glutamyl-phosphate reductase: argC (LHJ69_04345).
4. N-Acetyl-L-glutamate 5-semialdehyde => N-Acetylornithine. N-Acetylornithine + 2-Oxoglutarate <=> N-Acetyl-L-glutamate 5-semialdehyde + L-Glutamate (R02283, EC 2.6.1.11). Catalysed by acetylornithine/N-succinyldiaminopimelate aminotransferase: LHJ69_18910.
5. N-Acetylornithine => L-Ornithine. Reaction R00669 or R02282.

## Reaction sequence 2
1. Carbamoyl phosphate + L-Ornithine => L-Citrulline. Carbamoyl phosphate + L-Ornithine <=> Orthophosphate + L-Citrulline (R01398, EC 2.1.3.3). Catalysed by ornithine carbamoyltransferase: argF (LHJ69_18915).
2. L-Citrulline + L-Aspartate => N-(L-Arginino)succinate. ATP + L-Citrulline + L-Aspartate <=> AMP + Diphosphate + N-(L-Arginino)succinate (R01954, EC 6.3.4.5). Catalysed by argininosuccinate synthase: argG (LHJ69_04900).
3. N-(L-Arginino)succinate => L-Arginine + Fumarate. N-(L-Arginino)succinate <=> Fumarate + L-Arginine (R01086, EC 4.3.2.1). Catalysed by argininosuccinate lyase: argH (LHJ69_19505).

## Further reactions
L-Glutamine => Carbamoyl phosphate. 2 ATP + L-Glutamine + HCO3- + H2O <=> 2 ADP + Orthophosphate + L-Glutamate + Carbamoyl phosphate (R00575, EC 6.3.5.5). Catalysed by carbamoyl-phosphate synthase large subunit: carB (LHJ69_18465); carbamoyl-phosphate synthase small subunit: carA (LHJ69_18470).
L-Arginine => L-Ornithine + Urea. L-Arginine + H2O <=> L-Ornithine + Urea (R00551, EC 3.5.3.1). Catalysed by arginase: rocF (LHJ69_21210).
L-Glutamine => Ammonia. L-Glutamine + H2O <=> L-Glutamate + Ammonia (R00256, EC 6.3.5.5). Catalysed by carbamoyl-phosphate synthase large subunit: carB; carbamoyl-phosphate synthase small subunit: carA.
Urea => Ammonia + HCO3-. Urea + 2 H2O <=> HCO3- + 2 Ammonia (R13420, EC 3.5.1.5). Catalysed by urease subunit alpha: ureC (LHJ69_22070); urease subunit gamma: LHJ69_22055.
2-Oxoglutarate => L-Glutamate. L-Alanine + 2-Oxoglutarate <=> Pyruvate + L-Glutamate (R00258, EC 2.6.1.2). Catalysed by alanine-synthesizing transaminase: LHJ69_19040.

The pathway described above: Arginine biosynthesis - Shinella sp. XGS7
KEGG pathway shin00220
Class: Metabolism > Amino acid metabolism

## Modules complete in this genome
Ornithine biosynthesis, glutamate => ornithine (M00028)
Arginine biosynthesis, ornithine => arginine (M00844)
